AGORA2 Helicobacter pylori BCS100H1: Purine synthesis
Organism: Helicobacter pylori BCS100H1
11 reactions and 6 genes.
Reactions are grouped by the subsystem they have in other AGORA2 strains.

1. adenylsuccinate lyase, EC 4.3.2.2
   N6-(1,2-Dicarboxyethyl)-AMP <=> AMP + Fumarate  (cytoplasm)
   Genes: HPBCS100H1_RS00945 or WP_000893925.1 or WP_000893925.1 or HPBCS100H1_RS00945

2. adenylosuccinate lyase, EC 4.3.2.2
   (S)-2-[5-Amino-1-(5-phospho-D-ribosyl)imidazole-4-carboxamido]succinate <=> 5-Amino-1-(5-Phospho-D-ribosyl)imidazole-4-carboxamide + Fumarate  (cytoplasm)
   Genes: HPBCS100H1_RS00945 or WP_000893925.1 or HPBCS100H1_RS00945 or WP_000893925.1

3. Phosphoribosylaminoimidazolecarboxamide Formyltransferase, EC 2.1.2.3
   10-Formyltetrahydrofolate + 5-Amino-1-(5-Phospho-D-ribosyl)imidazole-4-carboxamide <=> 5-Formamido-1-(5-phospho-D-ribosyl)imidazole-4-carboxamide + 5,6,7,8-Tetrahydrofolate  (cytoplasm)

4. IMP Cyclohydrolase, EC 2.1.2.3, 3.5.4.10
   H2O + IMP <=> 5-Formamido-1-(5-phospho-D-ribosyl)imidazole-4-carboxamide  (cytoplasm)

5. Glutamine Phosphoribosyldiphosphate Amidotransferase, EC 2.4.2.14
   L-glutamine + H2O + 5-Phospho-alpha-D-ribose 1-diphosphate => L-glutamate + Diphosphate + 5-Phospho-beta-D-ribosylamine  (cytoplasm)
   Genes: WP_000676293.1 or HPBCS100H1_RS04250

6. phosphoribosylglycinamide synthetase, EC 6.3.4.13
   ATP + Glycine + 5-Phospho-beta-D-ribosylamine => ADP + N1-(5-Phospho-D-ribosyl)glycinamide + H+ + phosphate  (cytoplasm)
   Genes: 981210.3.1485.peg

7. phosphoribosylglycinamide formyltransferase, irreversible, EC 2.1.2.2
   10-Formyltetrahydrofolate + N1-(5-Phospho-D-ribosyl)glycinamide => N2-Formyl-N1-(5-phospho-D-ribosyl)glycinamide + H+ + 5,6,7,8-Tetrahydrofolate  (cytoplasm)

8. Phosphoribosylformylglycinamidine Synthase, EC 6.3.5.3
   ATP + N2-Formyl-N1-(5-phospho-D-ribosyl)glycinamide + L-glutamine + H2O => ADP + 2-(Formamido)-N1-(5-phospho-D-ribosyl)acetamidine + L-glutamate + H+ + phosphate  (cytoplasm)

9. phosphoribosylaminoimidazole synthase, EC 6.3.3.1
   ATP + 2-(Formamido)-N1-(5-phospho-D-ribosyl)acetamidine => ADP + 5-amino-1-(5-phospho-D-ribosyl)imidazole + 2 H+ + phosphate  (cytoplasm)
   Genes: 981210.3.201_11.peg

10. Phosphoribosylaminoimidazole carboxylase, EC 4.1.1.21
   5-amino-1-(5-phospho-D-ribosyl)imidazole + ATP + Bicarbonate => 5-amino-1-(5-phospho-D-ribosyl)imidazole-4-carboxylate + ADP + H+ + phosphate  (cytoplasm)

11. phosphoribosylaminoimidazolesuccinocarboxamide synthase, EC 6.3.2.6
   5-amino-1-(5-phospho-D-ribosyl)imidazole-4-carboxylate + L-aspartate + ATP => (S)-2-[5-Amino-1-(5-phospho-D-ribosyl)imidazole-4-carboxamido]succinate + ADP + H+ + phosphate  (cytoplasm)